Degradation of aromatic compounds - Mucilaginibacter daejeonensis
KEGG pathway mdj01220
Organism: Mucilaginibacter daejeonensis (Prokaryotes > Bacteria > Bacteroidota > Mucilaginibacter)
The steps and any description are KEGG's general ones. This genome's genes are matched to them by orthology.
Class: Pathway map

[Reactions]
- Catechol => 2-Hydroxymuconate semialdehyde. Catechol + Oxygen <=> 2-Hydroxymuconate semialdehyde (R00816, EC 1.13.11.2). Catalysed by catechol 2,3-dioxygenase: LLH06_07015.
- 4-Methylcatechol => 2-Hydroxy-5-methyl-cis,cis-muconic semialdehyde. 4-Methylcatechol + Oxygen <=> 2-Hydroxy-5-methyl-cis,cis-muconic semialdehyde (R05295, EC 1.13.11.2). Catalysed by catechol 2,3-dioxygenase: LLH06_07015.
- 2,3-Dihydroxytoluene => 2-Hydroxy-6-keto-2,4-heptadienoate. 2,3-Dihydroxytoluene + Oxygen <=> 2-Hydroxy-6-keto-2,4-heptadienoate (R04089, EC 1.13.11.2). Catalysed by catechol 2,3-dioxygenase: LLH06_07015.
- Phenol => 4-Hydroxybenzoate. 4-Hydroxybenzoate <=> Phenol + CO2 (R01238, EC 4.1.1.61). Catalysed by flavin prenyltransferase: LLH06_09135.
- epsilon-Caprolactone => 6-Hydroxyhexanoic acid. epsilon-Caprolactone + H2O <=> 6-Hydroxyhexanoic acid (R03751, EC 3.1.1.17). Catalysed by gluconolactonase: LLH06_09910.
- 3-Vinylcatechol => 2-Hydroxy-6-oxoocta-2,4,7-trienoate. 3-Vinylcatechol + Oxygen <=> 2-Hydroxy-6-oxoocta-2,4,7-trienoate (R05404, EC 1.13.11.2). Catalysed by catechol 2,3-dioxygenase: LLH06_07015.
- 1-Hydroxymethylnaphthalene => 1-Naphthaldehyde. 1-Hydroxymethylnaphthalene + NAD+ <=> 1-Naphthaldehyde + NADH + H+ (R06917, EC 1.1.1.1). Catalysed by S-(hydroxymethyl)glutathione dehydrogenase / alcohol dehydrogenase: LLH06_07330.
- (2-Naphthyl)methanol => 2-Naphthaldehyde. (2-Naphthyl)methanol + NAD+ <=> 2-Naphthaldehyde + NADH + H+ (R06927, EC 1.1.1.1). Catalysed by S-(hydroxymethyl)glutathione dehydrogenase / alcohol dehydrogenase: LLH06_07330.
